Luo2022 - iLJ1162-genome-scale metabolic network Shewanella oneidensis MR-1 (matthew169169/aivc): Steroid biosynthesis
Organism: Shewanella oneidensis MR-1
4 reactions and 1 gene.
The model file names no subsystems; reactions are grouped by the subsystem or pathway that their identifiers have in BiGG, VMH, KEGG or MetaCyc, so a group may be only a fragment of its pathway.

1. S-Adenosyl-L-methionine:zymosterol C-methyltransferase (rxn03063_c0), EC 2.1.1.41
   S-Adenosyl-L-methionine + Zymosterol => S-Adenosyl-homocysteine + H+ + Fecosterol  (cytosol)
   Genes: G_SO_1335 [SO_1335]

2. S_Adenosyl_L_methionine_zymosterol_C_methyltransferase_c0 (reversible) (rxn03063_c0_REV), EC 2.1.1.41
   S-Adenosyl-homocysteine + H+ + Fecosterol => S-Adenosyl-L-methionine + Zymosterol  (cytosol)
   Genes: G_SO_1335 [SO_1335]

3. rxn07312 (rxn07312_c0), EC 2.1.1.41
   S-Adenosyl-L-methionine + Cycloartenol => S-Adenosyl-homocysteine + H+ + 24-Methylenecycloartanol  (cytosol)
   Genes: G_SO_1335 [SO_1335]

4. R07481_c0 (reversible) (rxn07312_c0_REV), EC 2.1.1.41
   S-Adenosyl-homocysteine + H+ + 24-Methylenecycloartanol => S-Adenosyl-L-methionine + Cycloartenol  (cytosol)
   Genes: G_SO_1335 [SO_1335]